One subsystem of Path2Models BMID000000142718, a genome-scale metabolic model of Cylindrospermum stagnale PCC 7417: 1 reaction and 1 gene.
The model assigns no subsystems; reactions are grouped by the KEGG pathway of their KEGG reaction, so a group may be only a fragment of its pathway. Arrows are two-way because the pipeline did not curate directions.

1. (S)-3-Hydroxybutanoyl-CoA:NADP+ oxidoreductase, EC 1.1.1.157, 1.1.1.35
   H(+) + acetoacetyl-CoA(4-) + NADPH ⇌ (S)-3-hydroxybutanoyl-CoA(4-) + NADP(+)  (intracellular)
   Genes: Cylst_6467

Subsystem: Benzoate degradation